LWP-GS in an organism or community that the file does not name
Subsystem of GCA_900447045.1 (dienerlab/2026_strain_course), a genome-scale metabolic model of an organism or community that the file does not name. It holds 5 reactions and 4 genes.

reaction | equation | compartment | EC | gene rule | PMID
5,10-methylenetetrahydrofolate:NADP+ oxidoreductase | NADP + 5-10-Methylenetetrahydrofolate ⇌ NADPH + 5-10-Methenyltetrahydrofolate | cytosol | 1.5.1.5 | UAWH01000018_1_61 | -
5,10-Methenyltetrahydrofolate 5-hydrolase(decyclizing) | H2O + 5-10-Methenyltetrahydrofolate ⇌ H+ + 10-Formyltetrahydrofolate | cytosol | 3.5.4.9 | UAWH01000018_1_61 | -
formate dehydrogenase (ferredoxin) | H+ + CO2 + 2 Reducedferredoxin → Formate + 2 Oxidizedferredoxin | cytosol | 1.17.98.4 | UAWH01000005_1_309 or UAWH01000014_1_844 | -
Formate:tetrahydrofolate ligase (ADP-forming) | ATP + Formate + Tetrahydrofolate → Phosphate + ADP + 10-Formyltetrahydrofolate | cytosol | 6.3.4.3 | UAWH01000017_1_10 | -
formate dehydrogenase (hydrogenase) | H+ + Formate → CO2 + H2 | cytosol | 1.17.98.4 | UAWH01000005_1_309 or UAWH01000014_1_844 | -

Genes: UAWH01000017_1_10, UAWH01000018_1_61, UAWH01000005_1_309, UAWH01000014_1_844